Cardiolipin Biosynthesis CL(18:2(9Z,12Z)/22:5(7Z,10Z,13Z,16Z,19Z)/22:5(4Z,7Z,10Z,13Z,16Z)/18:2(9Z,12Z)) (SMP0079718, PW080734)

Organism: Bos taurus
Category: Metabolic

Description
Cardiolipin (CL) is an important component of the inner mitochondrial membrane where it constitutes about 20% of the total lipid composition. It is essential for the optimal function of numerous enzymes that are involved in mitochondrial energy metabolism. (Wikipedia) Cardiolipin biosynthesis occurs mainly in the mitochondria, but there also exists an alternative synthesis route for CDP-diacylglycerol that takes place in the endoplasmic reticulum. This second route may supplement this pathway. All membrane-localized enzymes are coloured dark green in the image. First, dihydroxyacetone phosphate (or glycerone phosphate) from glycolysis is used by the cytosolic enzyme glycerol-3-phosphate dehydrogenase [NAD(+)] to synthesize sn-glycerol 3-phosphate. Second, the mitochondrial outer membrane enzyme glycerol-3-phosphate acyltransferase esterifies an acyl-group to the sn-1 position of sn-glycerol 3-phosphate to form 1-acyl-sn-glycerol 3-phosphate (lysophosphatidic acid or LPA). Third, the enzyme 1-acyl-sn-glycerol-3-phosphate acyltransferase converts LPA into phosphatidic acid (PA or 1,2-diacyl-sn-glycerol 3-phosphate) by esterifying an acyl-group to the sn-2 position of the glycerol backbone. PA is then transferred to the inner mitochondrial membrane to continue cardiolipin synthesis. Fourth, magnesium-dependent phosphatidate cytidylyltransferase catalyzes the conversion of PA into CDP-diacylglycerol. Fifth, CDP-diacylglycerol--glycerol-3-phosphate 3-phosphatidyltransferase synthesizes phosphatidylglycerophosphate (PGP). Sixth, phosphatidylglycerophosphatase and protein-tyrosine phosphatase dephosphorylates PGP to form phosphatidylglycerol (PG). Last, cardiolipin synthase catalyzes the synthesis of cardiolipin by transferring a phosphatidyl group from a second CDP-diacylglycerol to PG. It requires a divalent metal cation cofactor.

Reactions and transport
1. NADH + Dihydroxyacetone phosphate + Hydrogen Ion => NAD + Glycerol 3-phosphate; catalyst: Glycerol-3-phosphate dehydrogenase [NAD(+)], cytoplasmic (GPD1)
2. Linoleoyl-CoA + Glycerol 3-phosphate => Coenzyme A + LPA(18:2(9Z,12Z)/0:0); catalyst: Dihydroxyacetone phosphate acyltransferase (GNPAT)
3. Clupanodonoyl-CoA + LPA(18:2(9Z,12Z)/0:0) => Coenzyme A + PA(18:2(9Z,12Z)/22:5(7Z,10Z,13Z,16Z,19Z)); catalyst: 1-acyl-sn-glycerol-3-phosphate acyltransferase delta (AGPAT4)
4. Transport: PA(18:2(9Z,12Z)/22:5(7Z,10Z,13Z,16Z,19Z)) [Mitochondrial Outer Membrane] => PA(18:2(9Z,12Z)/22:5(7Z,10Z,13Z,16Z,19Z)) [Mitochondrial Inner Membrane]
5. PA(18:2(9Z,12Z)/22:5(7Z,10Z,13Z,16Z,19Z)) + Cytidine triphosphate => CDP-DG(18:2(9Z,12Z)/22:5(7Z,10Z,13Z,16Z,19Z)) + Pyrophosphate; catalyst: Phosphatidate cytidylyltransferase 2 (CDS2); EC 2.7.7.41
6. CDP-DG(18:2(9Z,12Z)/22:5(7Z,10Z,13Z,16Z,19Z)) + Glycerol 3-phosphate => Cytidine monophosphate + PGP(18:2(9Z,12Z)/22:5(7Z,10Z,13Z,16Z,19Z)); catalyst: CDP-diacylglycerol--glycerol-3-phosphate 3-phosphatidyltransferase, mitochondrial (PGS1); EC 2.7.8.5
7. Water + PGP(18:2(9Z,12Z)/22:5(7Z,10Z,13Z,16Z,19Z)) => PG(18:2(9Z,12Z)/22:5(7Z,10Z,13Z,16Z,19Z)) + Phosphate; catalyst: Protein tyrosine phosphatase, mitochondrial 1 (PTPMT1)
8. PG(18:2(9Z,12Z)/22:5(7Z,10Z,13Z,16Z,19Z)) + CDP-DG(22:5(4Z,7Z,10Z,13Z,16Z)/18:2(9Z,12Z)) => Cytidine monophosphate + CL(18:2(9Z,12Z)/22:5(7Z,10Z,13Z,16Z,19Z)/22:5(4Z,7Z,10Z,13Z,16Z)/18:2(9Z,12Z)); catalyst: CRLS1 protein (CRLS1)

Linked pathways
Glycolysis via Dihydroxyacetone phosphate

Proteins
Glycerol-3-phosphate dehydrogenase [NAD(+)], cytoplasmic (GPD1, Q5EA88); Phosphatidate cytidylyltransferase 2 (CDS2, A0JNC1); Dihydroxyacetone phosphate acyltransferase (GNPAT, A4IF87); CDP-diacylglycerol--glycerol-3-phosphate 3-phosphatidyltransferase, mitochondrial (PGS1, Q2KJ28); CRLS1 protein (CRLS1, A5PJS7); Protein tyrosine phosphatase, mitochondrial 1 (PTPMT1, Q2NKZ7); 1-acyl-sn-glycerol-3-phosphate acyltransferase delta (AGPAT4, Q5E9R2)

Metabolites
CDP-DG(18:2(9Z,12Z)/22:5(7Z,10Z,13Z,16Z,19Z)); CDP-DG(22:5(4Z,7Z,10Z,13Z,16Z)/18:2(9Z,12Z)); CL(18:2(9Z,12Z)/22:5(7Z,10Z,13Z,16Z,19Z)/22:5(4Z,7Z,10Z,13Z,16Z)/18:2(9Z,12Z)); Clupanodonoyl-CoA; Coenzyme A; Cytidine monophosphate; Cytidine triphosphate; Dihydroxyacetone phosphate; Glycerol 3-phosphate; Hydrogen Ion; LPA(18:2(9Z,12Z)/0:0); Linoleoyl-CoA; NAD; NADH; PA(18:2(9Z,12Z)/22:5(7Z,10Z,13Z,16Z,19Z)); PG(18:2(9Z,12Z)/22:5(7Z,10Z,13Z,16Z,19Z)); PGP(18:2(9Z,12Z)/22:5(7Z,10Z,13Z,16Z,19Z)); Phosphate; Pyrophosphate; Water